# Cyanoamino acid metabolism - Arthrobacter sp. TES
KEGG pathway artt00460
Organism: Arthrobacter sp. TES (Prokaryotes > Bacteria > Actinomycetota > Arthrobacter)
Genes are placed on KEGG's reference pathway by orthology. The organism may not use every step.
Only part of this genome's gene assignments is listed here.
Class: Metabolism > Metabolism of other amino acids

Reactions:
3-Cyano-L-alanine => gamma-Glutamyl-beta-cyanoalanine. 3-Cyano-L-alanine + L-Glutamate <=> gamma-Glutamyl-beta-cyanoalanine + H2O (R03970, EC 2.3.2.2). Catalysed by gamma-glutamyltranspeptidase / glutathione hydrolase: ggt (IG195_11300).
3-Aminopropiononitrile => gamma-Glutamyl-beta-aminopropiononitrile. 3-Aminopropiononitrile + L-Glutamate <=> gamma-Glutamyl-beta-aminopropiononitrile + H2O (R03971, EC 2.3.2.2). Catalysed by gamma-glutamyltranspeptidase / glutathione hydrolase: ggt.
Dhurrin => (S)-4-Hydroxymandelonitrile. Dhurrin + H2O <=> (S)-4-Hydroxymandelonitrile + beta-D-Glucose (R10035, EC 3.2.1.21). Catalysed by beta-glucosidase: IG195_05055.
Glycine <=> L-Serine. 5,10-Methylenetetrahydrofolate + Glycine + H2O <=> Tetrahydrofolate + L-Serine (R00945, EC 2.1.2.1). Catalysed by glycine hydroxymethyltransferase: IG195_08925.
Prunasin => Mandelonitrile. Prunasin + H2O <=> Mandelonitrile + D-Glucose (R02558, EC 3.2.1.21). Catalysed by beta-glucosidase: IG195_05055.
Amygdalin => Prunasin. Prunasin + D-Glucose <=> Amygdalin + H2O (R02985, EC 3.2.1.21). Catalysed by beta-glucosidase: IG195_05055.
Lotaustralin => (2R)-2-Hydroxy-2-methylbutanenitrile. Lotaustralin + H2O <=> (2R)-2-Hydroxy-2-methylbutanenitrile + beta-D-Glucose (R10039, EC 3.2.1.21). Catalysed by beta-glucosidase: IG195_05055.
Linamarin => Acetone cyanohydrin. Linamarin + H2O <=> Acetone cyanohydrin + beta-D-Glucose (R10040, EC 3.2.1.21). Catalysed by beta-glucosidase: IG195_05055.
